Cardiolipin Biosynthesis CL(14:0/i-15:0/16:0/24:0) (SMP0203310)

Organism: Homo sapiens
Category: Metabolite Pathway / Metabolic

Summary:
Cardiolipin (CL) is an important component of the inner mitochondrial membrane where it constitutes about 20% of the total lipid composition. It is essential for the optimal function of numerous enzymes that are involved in mitochondrial energy metabolism (Wikipedia). Cardiolipin biosynthesis occurs mainly in the mitochondria, but there also exists an alternative synthesis route for CDP-diacylglycerol that takes place in the endoplasmic reticulum. This second route may supplement this pathway. All membrane-localized enzymes are coloured dark green in the image. First, dihydroxyacetone phosphate (or glycerone phosphate) from glycolysis is used by the cytosolic enzyme glycerol-3-phosphate dehydrogenase [NAD(+)] to synthesize sn-glycerol 3-phosphate. Second, the mitochondrial outer membrane enzyme glycerol-3-phosphate acyltransferase esterifies an acyl-group to the sn-1 position of sn-glycerol 3-phosphate to form 1-acyl-sn-glycerol 3-phosphate (lysophosphatidic acid or LPA). Third, the enzyme 1-acyl-sn-glycerol-3-phosphate acyltransferase converts LPA into phosphatidic acid (PA or 1,2-diacyl-sn-glycerol 3-phosphate) by esterifying an acyl-group to the sn-2 position of the glycerol backbone. PA is then transferred to the inner mitochondrial membrane to continue cardiolipin synthesis. Fourth, magnesium-dependent phosphatidate cytidylyltransferase catalyzes the conversion of PA into CDP-diacylglycerol. Fifth, CDP-diacylglycerol--glycerol-3-phosphate 3-phosphatidyltransferase synthesizes phosphatidylglycerophosphate (PGP). Sixth, phosphatidylglycerophosphatase and protein-tyrosine phosphatase dephosphorylates PGP to form phosphatidylglycerol (PG). Last, cardiolipin synthase catalyzes the synthesis of cardiolipin by transferring a phosphatidyl group from a second CDP-diacylglycerol to PG. It requires a divalent metal cation cofactor.

References:
PMID 16678169, PMID 21173190, PMID 22409430, PMID 18238778, PMID 16460752, PMID 24549054, PMID 7772607, PMID 14702039, PMID 17974005